One subsystem of LF_bin_3_pep (JianfengLiu1/Biohydrogen_GEMs_iMeta), a genome-scale metabolic model of an organism or community that the file does not name: 32 reactions and 21 genes.
The model file names no subsystems; reactions are grouped by the subsystem or pathway that their identifiers have in BiGG, VMH, KEGG or MetaCyc, so a group may be only a fragment of its pathway.

1. N-acetylmuramate 6-phosphate hydrolase, EC 4.2.1.126
   N-acetylmuramate 6-phosphate + H2O => N-Acetyl-D-glucosamine 6-phosphate + D-Lactate  (cytosol)

2. N-acetylglucosamine-6-phosphate deacetylase, EC 3.5.1.25
   N-Acetyl-D-glucosamine 6-phosphate + H2O => Acetate + D-Glucosamine 6-phosphate  (cytosol)

3. Glucosamine-6-phosphate deaminase, EC 3.5.99.6
   D-Glucosamine 6-phosphate + H2O => D-Fructose 6-phosphate + Ammonium  (cytosol)
   Genes: LF_bin_3_GM000962

4. D-fructose 6-phosphate phosphatase
   D-Fructose 6-phosphate + H2O => D-Fructose + Phosphate  (cytosol)
   Genes: LF_bin_3_GM001573

5. Mannose-6-phosphate isomerase, EC 5.3.1.8
   D-Mannose 6-phosphate <=> D-Fructose 6-phosphate  (cytosol)
   Genes: LF_bin_3_GM000929

6. Alcohol dehydrogenase (methanol), EC 1.1.1.244
   Methanol + Nicotinamide adenine dinucleotide <=> Formaldehyde + H+ + Nicotinamide adenine dinucleotide - reduced  (cytosol)
   Genes: LF_bin_3_GM000574 or LF_bin_3_GM000903

7. Alcohol dehydrogenase (glycerol), EC 1.1.1.21, 1.1.1.72
   D-Glyceraldehyde + H+ + Nicotinamide adenine dinucleotide - reduced <=> Glycerol + Nicotinamide adenine dinucleotide  (cytosol)
   Genes: LF_bin_3_GM001703

8. Glycerol kinase, EC 2.7.1.30
   ATP + Glycerol => ADP + Glycerol 3-phosphate + H+  (cytosol)
   Genes: LF_bin_3_GM001765

9. Alcohol dehydrogenase (butanol), EC 1.1.1.-
   Butanol + Nicotinamide adenine dinucleotide <=> Butanal + H+ + Nicotinamide adenine dinucleotide - reduced  (cytosol)
   Genes: LF_bin_3_GM000574 or LF_bin_3_GM001703

10. Aldehyde dehydrogenase (butanal, NAD)
   Butanal + H2O + Nicotinamide adenine dinucleotide => Butyrate (n-C4:0) + 2 H+ + Nicotinamide adenine dinucleotide - reduced  (cytosol)

11. Acetyl-CoA:butyrate-CoA transferase, EC 2.8.3.8
   Acetyl-CoA + Butyrate (n-C4:0) => Acetate + Butanoyl-CoA  (cytosol)

12. Deoxyribokinase, EC 2.7.1.15
   ATP + Deoxyribose => 2-Deoxy-D-ribose 5-phosphate + ADP + H+  (cytosol)

13. Deoxyribose-phosphate aldolase, EC 4.1.2.4
   2-Deoxy-D-ribose 5-phosphate => Acetaldehyde + Glyceraldehyde 3-phosphate  (cytosol)
   Genes: LF_bin_3_GM000910

14. Phosphopentomutase 2 (deoxyribose), EC 5.4.2.7
   2-Deoxy-D-ribose 1-phosphate <=> 2-Deoxy-D-ribose 5-phosphate  (cytosol)
   Genes: LF_bin_3_GM001205

15. D-fructose 1-phosphate phosphatase
   D-Fructose 1-phosphate + H2O => D-Fructose + Phosphate  (cytosol)
   Genes: LF_bin_3_GM001573

16. Hydroxypyruvate reductase (NADH), EC 1.1.1.26, 1.1.1.29, 1.1.1.81
   H+ + Hydroxypyruvate + Nicotinamide adenine dinucleotide - reduced => (R)-Glycerate + Nicotinamide adenine dinucleotide  (cytosol)
   Genes: LF_bin_3_GM000965 or LF_bin_3_GM001491

17. Hydroxypyruvate reductase (NADPH), EC 1.1.1.79, 1.1.1.81
   H+ + Hydroxypyruvate + Nicotinamide adenine dinucleotide phosphate - reduced => (R)-Glycerate + Nicotinamide adenine dinucleotide phosphate  (cytosol)
   Genes: LF_bin_3_GM000965

18. Maltodextrin glucosidase (maltotriose), EC 3.2.1.20
   H2O + Maltotriose => D-Glucose + Maltose  (cytosol)
   Genes: LF_bin_3_GM000420

19. 2-Oxobutanoate formate lyase, EC 2.3.1.54
   2-Oxobutanoate + Coenzyme A => Formate + Propanoyl-CoA  (cytosol)
   Genes: LF_bin_3_GM000168

20. Propanoyl-CoA: succinate CoA-transferase, EC 2.8.3.1
   Propanoyl-CoA + Succinate => Propionate (n-C3:0) + Succinyl-CoA  (cytosol)
   Genes: LF_bin_3_GM001663

21. Propionate kinase, EC 2.7.2.15
   ADP + Propanoyl phosphate <=> ATP + Propionate (n-C3:0)  (cytosol)

22. Methylmalonyl-CoA mutase, EC 5.4.99.2
   Succinyl-CoA => (R)-Methylmalonyl-CoA  (cytosol)
   Genes: LF_bin_3_GM000274

23. Methylmalonyl-CoA epimerase, EC 5.1.99.1
   (R)-Methylmalonyl-CoA <=> (S)-Methylmalonyl-CoA  (cytosol)

24. Methylmalonyl-CoA decarboxylase, EC 4.1.1.41, 4.1.1.9
   H+ + (S)-Methylmalonyl-CoA => CO2 + Propanoyl-CoA  (cytosol)

25. Phosphopentomutase, EC 5.4.2.2, 5.4.2.7
   Alpha-D-Ribose 1-phosphate <=> Alpha-D-Ribose 5-phosphate  (cytosol)
   Genes: LF_bin_3_GM001205

26. Ribose 5-phosphate phosphatase
   H2O + Alpha-D-Ribose 5-phosphate => Phosphate + D-Ribose  (cytosol)
   Genes: LF_bin_3_GM001573

27. UDPglucose 4-epimerase, EC 5.1.3.2
   UDPglucose <=> UDPgalactose  (cytosol)
   Genes: LF_bin_3_GM000684 or LF_bin_3_GM001590

28. UDPglucose--hexose-1-phosphate uridylyltransferase, EC 2.7.7.12
   Alpha-D-Galactose 1-phosphate + UDPglucose <=> D-Glucose 1-phosphate + UDPgalactose  (cytosol)

29. Phosphoglucomutase, EC 5.4.2.2, 5.4.2.5, 5.4.2.8
   D-Glucose 1-phosphate <=> D-Glucose 6-phosphate  (cytosol)
   Genes: LF_bin_3_GM000678 or LF_bin_3_GM001567

30. 3-methyl-2-oxobutanoate dehydrogenase (ferredoxin)
   3-Methyl-2-oxobutanoate + Coenzyme A + Ferredoxin (oxidized form 4:2) => CO2 + Ferredoxin (reduced form 4:2) + H+ + Isobutyryl-CoA  (cytosol)

31. Phenylacetate-CoA ligase, EC 6.2.1.30
   ATP + Coenzyme A + Phenylacetic acid => AMP + Phenylacetyl-CoA + Diphosphate  (cytosol)
   Genes: LF_bin_3_GM001446 or LF_bin_3_GM001471

32. Phenylacetyl-CoA thioesterase
   H2O + Phenylacetyl-CoA => Coenzyme A + H+ + Phenylacetic acid  (cytosol)

Subsystem: Alternate Carbon Metabolism